Atrazine degradation in Campylobacter coli 1957
Subsystem of AGORA2 Campylobacter coli 1957, a genome-scale metabolic model of Campylobacter coli 1957, version 2.01. It holds 4 reactions and 3 genes.

1. biuret amidohydrolase (BUAMDH)
   Biuret + Water <=> Allophanate + Ammonium  (cytosol)
   Genes: def [WP_002778535.1] or CCO65_RS06310

2. Biuret amidohydrolase (BURTADH)
   Biuret + Water + proton <=> Carbon dioxide + Ammonium + Urea  (cytosol)
   Genes: CCO65_RS06310 or def [WP_002778535.1]

3. 4-(Ethylamino)-2-hydroxy-6-(isopropylamino)-1,3,5-triazine ethylaminohydrolase (EAHTZNEAH)
   Water + proton + Hydroxyatrazine <=> Ethylamine + N-Isopropylammelide  (cytosol)
   Genes: WP_002780176.1

4. 4-(Ethylamino)-2-hydroxy-6-(isopropylamino)-1,3,5-triazine ethylaminohydrolase (ETHAHISATEAH)
   2-Chloro-4-hydroxy-6-amino-1,3,5-triazine + Water <=> Hydrochloric Acid + Ammelide  (cytosol)
   Genes: WP_002780176.1